One subsystem of EMBL GEMs Pseudomonas stutzeri CGMCC 1 1803, a genome-scale metabolic model of Pseudomonas stutzeri CGMCC 1 1803: 11 reactions and 12 genes.
The model file names no subsystems; reactions are grouped by the subsystem or pathway that their identifiers have in BiGG, VMH, KEGG or MetaCyc, so a group may be only a fragment of its pathway.

reaction | equation | compartment | EC | gene rule | PMID
Benzoate 1,2-dioxygenase | H+ + Nicotinamide adenine dinucleotide - reduced + O2 + Benzoate -> Nicotinamide adenine dinucleotide + Cis-1,2-Dihydroxycyclohexa-3,5-diene-1-carboxylate | cytosol | 1.14.12.10 | (WP_011912829.1 and WP_013982439.1) or (WP_011912829.1 and WP_013982439.1 and WP_026012457.1) | -
1,2-dihydrodihydroxybenzoate dehydrogenase | Nicotinamide adenine dinucleotide + Cis-1,2-Dihydroxycyclohexa-3,5-diene-1-carboxylate -> CO2 + Nicotinamide adenine dinucleotide - reduced + Catechol | cytosol | 1.3.1.25 | - | -
Catechol 1,2-dioxygenase; | O2 + Catechol -> 2 H+ + Cis,cis-Muconate | cytosol | 1.13.11.1 | WP_013982443.1 | -
Muconate cycloisomerase | H+ + Cis,cis-Muconate <-> Mucolactone | cytosol | 5.5.1.1 | WP_013982441.1 | -
Mucolactone isomerase | Mucolactone <-> 5-Oxo-4,5-dihydrofuran-2-acetate | cytosol | 5.3.3.4 | WP_013982442.1 | -
3-oxoadipate enol-lactone hydrolase | H2O + 5-Oxo-4,5-dihydrofuran-2-acetate -> H+ + 3-Oxoadipate | cytosol | 3.1.1.24 | WP_013982104.1 | -
3-oxoadipate CoA-transferase | Succinyl-CoA + 3-Oxoadipate -> 3-Oxoadipyl-CoA + Succinate | cytosol | 2.8.3.6 | - | -
Dehydroshikimate dehydratase | 3-Dehydroshikimate -> H2O + 3,4-Dihydroxybenzoate | cytosol | 4.2.1.118 | WP_013981398.1 | -
Protocatechuate 3 4 dioxygenase | O2 + 3,4-Dihydroxybenzoate -> 2 H+ + Cis,cis-Butadiene-1,2,4-tricarboxylate | cytosol | 1.13.11.3 | WP_013982097.1 and WP_013982098.1 | -
MUCCY kt | H+ + Cis,cis-Butadiene-1,2,4-tricarboxylate -> 4-Carboxymuconolactone | cytosol | 5.5.1.2 | WP_013982103.1 | -
4CMLCL kt | H+ + 4-Carboxymuconolactone -> CO2 + 5-Oxo-4,5-dihydrofuran-2-acetate | cytosol | 4.1.1.44 | WP_013982105.1 | -

Subsystem: Aromatic Compounds Degradation, B Ketoadipate pathway